Benzoate degradation in Enterocloster bolteae
Subsystem of 208479.0 (lanl/friendlyNets), a genome-scale metabolic model of Enterocloster bolteae. It holds 3 reactions and 5 genes.
The model file names no subsystems; reactions are grouped by the subsystem or pathway that their identifiers have in BiGG, VMH, KEGG or MetaCyc, so a group may be only a fragment of its pathway.

reaction | equation | compartment | EC | gene rule | PMID
Succinyl-CoA:3-oxoadipate CoA-transferase | Succinyl-CoA + 3-Oxoadipate + 5 H+ <=> 3-Oxoadipyl-CoA + Succinate | cytosol | 2.8.3.6 | UOX70386.1 or UOX70387.1 | -
4-Carboxymuconolactone carboxy-lyase | 4-Carboxymuconolactone + H+ => 3-oxoadipate-enol-lactone + CO2 | cytosol | 4.1.1.44 | UOX67714.1 or UOX67715.1 | -
2-Carboxy-2,5-dihydro-5-oxofuran-2-acetate lyase (decyclizing) | 4-Carboxymuconolactone <=> 3-Carboxy-cis,cis-muconate + H+ | cytosol | 5.5.1.2 | UOX67907.1 | -

Genes: UOX70386.1, UOX70387.1, UOX67714.1, UOX67715.1, UOX67907.1